Path2Models BMID000000141155: One carbon pool by folate
Organism: Burkholderia cenocepacia (strain HI2424)
25 reactions and 29 genes.
The model assigns no subsystems; reactions are grouped by the KEGG pathway of their KEGG reaction, so a group may be only a fragment of its pathway. Arrows are two-way because the pipeline did not curate directions.

reaction | equation | compartment | EC | gene rule | PMID
MNXR5095_i: 5,10-Methylenetetrahydrofolate:dUMP C-methyltransferase | (6R)-5,10-methylenetetrahydrofolate + dUMP <=> dTMP + dihydrofolate(2-) | intracellular | 2.1.1.45 | Bcen2424_1085 or MetaCyc_GHR7_1116_MONOMER | -
MNXR14705_i: 5,6,7,8-tetrahydrofolate:NAD+ oxidoreductase | H(+) + NADH(2-) + dihydrofolate(2-) <=> (6S)-5,6,7,8-tetrahydrofolate + NAD(+) | intracellular | 1.5.1.3 | Bcen2424_1082 | -
MNXR14999_i: dihydrofolate:NAD+ oxidoreductase | H(+) + NADH(2-) + folate <=> dihydrofolate(2-) + NAD(+) | intracellular | 1.5.1.3 | Bcen2424_1082 | -
MNXR1561_i: 5,6,7,8-tetrahydrofolate:NADP+ oxidoreductase | H(+) + dihydrofolate(2-) + NADPH <=> NADP(+) + (6S)-5,6,7,8-tetrahydrofolate | intracellular | 1.5.1.3 | Bcen2424_1082 or MetaCyc_GHR7_1113_MONOMER | -
MNXR2269_i: dihydrofolate:NADP+ oxidoreductase | H(+) + NADPH + folate <=> dihydrofolate(2-) + NADP(+) | intracellular | 1.5.1.3 | Bcen2424_1082 | -
MNXR3645_i: 5-methyltetrahydrofolate:NADP+ oxidoreductase | H(+) + (6R)-5,10-methylenetetrahydrofolate + NADPH <=> 5-methyltetrahydrofolate(2-) + NADP(+) | intracellular | 1.5.1.20, 1.7.99.5 | Bcen2424_0274 | -
MNXR3495_i: 5-Methyltetrahydrofolate:L-homocysteine S-methyltransferase | L-methionine zwitterion + (6S)-5,6,7,8-tetrahydrofolate <=> homocysteine zwitterion + 5-methyltetrahydrofolate(2-) | intracellular | 2.1.1.13, 2.1.1.14 | Bcen2424_2916 or Bcen2424_2917 or Bcen2424_5286 or MetaCyc_GHR7_2987_MONOMER or MetaCyc_GHR7_2988_MONOMER | -
MNXR3644_i: 5-methyltetrahydrofolate:NAD+ oxidoreductase | H(+) + NADH(2-) + (6R)-5,10-methylenetetrahydrofolate <=> 5-methyltetrahydrofolate(2-) + NAD(+) | intracellular | 1.5.1.20 | Bcen2424_0274 or MetaCyc_GHR7_279_MONOMER | -
MNXR8683_i: 5-methyltetrahydrofolate:ferredoxin oxidoreductase | 2 H(+) + 2 reduced ferredoxin + (6R)-5,10-methylenetetrahydrofolate <=> 2 oxidized ferredoxin + 5-methyltetrahydrofolate(2-) | intracellular | 1.5.7.1 | Bcen2424_0274 | -
MNXR15078_i: Trimethylsulfonium:tetrahydrofolate N-methyltransferase | H(+) + 5-methyltetrahydrofolate(2-) + dimethyl sulfide <=> trimethylsulfonium + (6S)-5,6,7,8-tetrahydrofolate | intracellular | 2.1.1.19 | - | -
MNXR2551_i: 10-Formyltetrahydrofolate:5'-phosphoribosylglycinamide formyltransferase | H(+) + N(2)-formyl-N(1)-(5-phospho-D-ribosyl)glycinamide(2-) + (6S)-5,6,7,8-tetrahydrofolate <=> 10-formyltetrahydrofolate(2-) + N(1)-(5-phospho-D-ribosyl)glycinamide(1-) | intracellular | 2.1.2.2 | Bcen2424_2319 or Bcen2424_2510 or Bcen2424_0691 or MetaCyc_GHR7_2580_MONOMER | -
MNXR588_i: 10-Formyltetrahydrofolate:5'-phosphoribosyl-5-amino-4-imidazolecarboxamide formyltransferase | 10-formyltetrahydrofolate(2-) + 5-amino-1-(5-phospho-D-ribosyl)imidazole-4-carboxamide(2-) <=> 5-formamido-1-(5-phospho-D-ribosyl)imidazole-4-carboxamide(2-) + (6S)-5,6,7,8-tetrahydrofolate | intracellular | 2.1.2.3 | Bcen2424_0691 or Bcen2424_2319 or Bcen2424_2510 or MetaCyc_GHR7_714_MONOMER | -
MNXR2619_i: 5,10-Methylenetetrahydrofolate:glycine hydroxymethyltransferase | (6R)-5,10-methylenetetrahydrofolate + H2O + glycine <=> L-serine + (6S)-5,6,7,8-tetrahydrofolate | intracellular | 2.1.2.1 | Bcen2424_0806 or Bcen2424_5085 or Bcen2424_0146 or MetaCyc_GHR7_5160_MONOMER or MetaCyc_GHR7_830_MONOMER | -
MNXR55550_i: S-aminomethyldihydrolipoylprotein:(6S)-tetrahydrofolate aminomethyltransferase (ammonia-forming) | NH4(+) + dihydrolipoylprotein + (6R)-5,10-methylenetetrahydrofolate <=> (6S)-5,6,7,8-tetrahydrofolate + S(8)-aminomethyldihydrolipoylprotein | intracellular | 2.1.2.10 | Bcen2424_0146 or Bcen2424_0806 or Bcen2424_5085 | -
MNXR2317_i: 10-Formyltetrahydrofolate amidohydrolase | H2O + 10-formyltetrahydrofolate(2-) <=> H(+) + formate + (6S)-5,6,7,8-tetrahydrofolate | intracellular | 3.5.1.10 | Bcen2424_2781 or Bcen2424_5074 or MetaCyc_GHR7_5149_MONOMER or MetaCyc_GHR7_2852_MONOMER | -
MNXR2319_i: Formate:tetrahydrofolate ligase (ADP-forming) | ATP + formate + (6S)-5,6,7,8-tetrahydrofolate <=> 10-formyltetrahydrofolate(2-) + ADP + phosphate | intracellular | 3.5.4.9, 6.3.4.3 | Bcen2424_0691 or Bcen2424_2319 or Bcen2424_2510 or MetaCyc_GHR7_2198_MONOMER | -
MNXR3641_i: 5,10-Methenyltetrahydrofolate 5-hydrolase (decyclizing) | H2O + (6R)-5,10-methenyltetrahydrofolate <=> H(+) + 10-formyltetrahydrofolate(2-) | intracellular | 3.5.4.9, 6.3.4.3 | Bcen2424_2140 or MetaCyc_GHR7_2198_MONOMER | -
MNXR55425_i: 10-Formyltetrahydrofolate:L-methionyl-tRNA N-formyltransferase | (6S)-5,6,7,8-tetrahydrofolate + N-formylmethionyl-tRNA(fMet) <=> 10-formyltetrahydrofolate(2-) + Met-tRNA(Met) | intracellular | 2.1.2.9 | Bcen2424_1861 or Bcen2424_3126 | -
MNXR15637_i: R04326 | H2O + N(1)-(5-phospho-D-ribosyl)glycinamide(1-) + (6R)-5,10-methenyltetrahydrofolate <=> 2 H(+) + N(2)-formyl-N(1)-(5-phospho-D-ribosyl)glycinamide(2-) + (6S)-5,6,7,8-tetrahydrofolate | intracellular | 2.1.2.2 | Bcen2424_2319 or Bcen2424_2510 | -
MNXR14706_i: 5,6,7,8-tetrahydrofolate:NAD+ oxidoreductase | 2 H(+) + 2 NADH(2-) + folate <=> (6S)-5,6,7,8-tetrahydrofolate + 2 NAD(+) | intracellular | 1.5.1.3 | Bcen2424_1082 | -
MNXR3643_i: 5,10-methylenetetrahydrofolate:NAD+ oxidoreductase | (6R)-5,10-methylenetetrahydrofolate + NAD(+) <=> NADH(2-) + (6R)-5,10-methenyltetrahydrofolate | intracellular | 1.5.1.15, 1.5.1.5 | Bcen2424_2140 or MetaCyc_GHR7_2198_MONOMER | -
MNXR3642_i: 5,10-methylenetetrahydrofolate:NADP+ oxidoreductase | (6R)-5,10-methylenetetrahydrofolate + NADP(+) <=> (6R)-5,10-methenyltetrahydrofolate + NADPH | intracellular | 1.5.1.5 | Bcen2424_2140 or MetaCyc_GHR7_2198_MONOMER | -
MNXR55428_i: S-Aminomethyldihydrolipoylprotein:(6S)-tetrahydrofolate aminomethyltransferase (ammonia-forming) | H2O + (6R)-5,10-methenyltetrahydrofolate <=> H(+) + 5-Formyltetrahydrofolate | intracellular | 2.1.2.10 | Bcen2424_0146 | -
MNXR14707_i: 5,6,7,8-tetrahydrofolate:NADP+ oxidoreductase | 2 H(+) + 2 NADPH + folate <=> 2 NADP(+) + (6S)-5,6,7,8-tetrahydrofolate | intracellular | 1.5.1.3 | Bcen2424_1082 | -
MNXR14750_i: 5,10-Methylenetetrahydrofolate:D-alanine 2-hydroxymethyltransferase | D-alanine zwitterion + (6R)-5,10-methylenetetrahydrofolate + H2O <=> 2-methylserine zwitterion + (6S)-5,6,7,8-tetrahydrofolate | intracellular | 2.1.2.7 | Bcen2424_0146 or Bcen2424_0806 or Bcen2424_5085 | -

Genes: Bcen2424_2319, Bcen2424_2510, Bcen2424_0691, MetaCyc_GHR7_2580_MONOMER, MetaCyc_GHR7_714_MONOMER, Bcen2424_1085, MetaCyc_GHR7_1116_MONOMER, Bcen2424_0806, Bcen2424_5085, Bcen2424_0146, MetaCyc_GHR7_5160_MONOMER, MetaCyc_GHR7_830_MONOMER, Bcen2424_2916, Bcen2424_2917, Bcen2424_5286, MetaCyc_GHR7_2987_MONOMER, MetaCyc_GHR7_2988_MONOMER, Bcen2424_2781, Bcen2424_5074, MetaCyc_GHR7_5149_MONOMER, MetaCyc_GHR7_2852_MONOMER, Bcen2424_1082, MetaCyc_GHR7_1113_MONOMER, Bcen2424_0274, MetaCyc_GHR7_279_MONOMER, Bcen2424_2140, MetaCyc_GHR7_2198_MONOMER, Bcen2424_1861, Bcen2424_3126